EMBL GEMs Acinetobacter johnsonii XBB1: Glycerophospholipid metabolism
Organism: Acinetobacter johnsonii XBB1
163 reactions and 14 genes.
The model file names no subsystems; reactions are grouped by the subsystem or pathway that their identifiers have in BiGG, VMH, KEGG or MetaCyc, so a group may be only a fragment of its pathway.

- 2-Acyl-sn-glycero-3-phosphoethanolamine (n-C12:0) + ATP + Dodecanoate (n-C12:0) → AMP + Phosphatidylethanolamine (didodecanoyl, n-C12:0) + Diphosphate in the cytosol. 2-acyl-glycerophospho-ethanolamine acyltransferase (n-C12:0), encoded by WP_058951715.1.
- 2-Acyl-sn-glycero-3-phosphoethanolamine (n-C14:0) + ATP + Tetradecanoate (n-C14:0) → AMP + Phosphatidylethanolamine (ditetradecanoyl, n-C14:0) + Diphosphate in the cytosol. 2-acyl-glycerophospho-ethanolamine acyltransferase (n-C14:0), encoded by WP_058951715.1.
- 2-Acyl-sn-glycero-3-phosphoethanolamine (n-C14:1) + ATP + Tetradecenoate (n-C14:1) → AMP + Phosphatidylethanolamine (ditetradec-7-enoyl, n-C14:1) + Diphosphate in the cytosol. 2-acyl-glycerophospho-ethanolamine acyltransferase (n-C14:1), encoded by WP_058951715.1.
- 2-Acyl-sn-glycero-3-phosphoethanolamine (n-C16:0) + ATP + Hexadecanoate (n-C16:0) → AMP + Phosphatidylethanolamine (dihexadecanoyl, n-C16:0) + Diphosphate in the cytosol. 2-acyl-glycerophospho-ethanolamine acyltransferase (n-C16:0) (EC 2.3.1.40), encoded by WP_058951715.1.
- 2-Acyl-sn-glycero-3-phosphoethanolamine (n-C16:1) + ATP + Hexadecenoate (n-C16:1) → AMP + Phosphatidylethanolamine (dihexadec-9enoyl, n-C16:1) + Diphosphate in the cytosol. 2-acyl-glycerophospho-ethanolamine acyltransferase (n-C16:1), encoded by WP_058951715.1.
- 2-Acyl-sn-glycero-3-phosphoethanolamine (n-C18:0) + ATP + Octadecanoate (n-C18:0) → AMP + Phosphatidylethanolamine (dioctadecanoyl, n-C18:0) + Diphosphate in the cytosol. 2-acyl-glycerophospho-ethanolamine acyltransferase (n-C18:0) (EC 2.3.1.40), encoded by WP_058951715.1.
- 2-Acyl-sn-glycero-3-phosphoglycerol (n-C12:0) + ATP + Dodecanoate (n-C12:0) → AMP + Phosphatidylglycerol (didodecanoyl, n-C12:0) + Diphosphate in the cytosol. 2-acyl-glycerophospho-glycerol acyltransferase (n-C12:0), encoded by WP_058951715.1.
- 2-Acyl-sn-glycero-3-phosphoglycerol (n-C14:0) + ATP + Tetradecanoate (n-C14:0) → AMP + Phosphatidylglycerol (ditetradecanoyl, n-C14:0) + Diphosphate in the cytosol. 2-acyl-glycerophospho-glycerol acyltransferase (n-C14:0), encoded by WP_058951715.1.
- 2-Acyl-sn-glycero-3-phosphoglycerol (n-C14:1) + ATP + Tetradecenoate (n-C14:1) → AMP + Phosphatidylglycerol (ditetradec-7-enoyl, n-C14:1) + Diphosphate in the cytosol. 2-acyl-glycerophospho-glycerol acyltransferase (n-C14:1), encoded by WP_058951715.1.
- 2-Acyl-sn-glycero-3-phosphoglycerol (n-C16:0) + ATP + Hexadecanoate (n-C16:0) → AMP + Phosphatidylglycerol (dihexadecanoyl, n-C16:0) + Diphosphate in the cytosol. 2-acyl-glycerophospho-glycerol acyltransferase (n-C16:0), encoded by WP_058951715.1.
- 2-Acyl-sn-glycero-3-phosphoglycerol (n-C16:1) + ATP + Hexadecenoate (n-C16:1) → AMP + Phosphatidylglycerol (dihexadec-9-enoyl, n-C16:1) + Diphosphate in the cytosol. 2-acyl-glycerophospho-glycerol acyltransferase (n-C16:1), encoded by WP_058951715.1.
- 2-Acyl-sn-glycero-3-phosphoglycerol (n-C18:0) + ATP + Octadecanoate (n-C18:0) → AMP + Phosphatidylglycerol (dioctadecanoyl, n-C18:0) + Diphosphate in the cytosol. 2-acyl-glycerophospho-glycerol acyltransferase (n-C18:0), encoded by WP_058951715.1.
- Sn-Glycero-3-phosphocholine + H2O → Choline + Glycerol 3-phosphate + H+ in the cytosol. Glycerophosphodiester phosphodiesterase (Glycerophosphocholine) (EC 3.1.4.46), encoded by WP_058951656.1.
- Dodecanoyl-ACP (n-C12:0ACP) + Glycerol 3-phosphate → 1-dodecanoyl-sn-glycerol 3-phosphate + Acyl carrier protein in the cytosol. Glycerol-3-phosphate acyltransferase (C12:0) (EC 2.3.1.15), encoded by WP_010327601.1.
- 1-dodecanoyl-sn-glycerol 3-phosphate + Dodecanoyl-ACP (n-C12:0ACP) → Acyl carrier protein + 1,2-didodecanoyl-sn-glycerol 3-phosphate in the cytosol. 1-tetradecanoyl-sn-glycerol 3-phosphate O-acyltransferase (n-C12:0) (EC 2.3.1.51), encoded by WP_010327457.1.
- CTP + H+ + 1,2-didodecanoyl-sn-glycerol 3-phosphate → CDP-1,2-didodecanoylglycerol + Diphosphate in the cytosol. CDP-diacylglycerol synthetase (n-C12:0) (EC 2.7.7.41), encoded by WP_058951732.1.
- CDP-1,2-didodecanoylglycerol + Glycerol 3-phosphate → CMP + H+ + Phosphatidylglycerophosphate (didodecanoyl, n-C12:0) in the cytosol. Phosphatidylglycerol synthase (n-C12:0) (EC 2.7.8.5), encoded by WP_004692729.1.
- H2O + Phosphatidylglycerophosphate (didodecanoyl, n-C12:0) → Phosphatidylglycerol (didodecanoyl, n-C12:0) + Phosphate in the cytosol. Phosphatidylglycerol phosphate phosphatase (n-C14:0) (EC 3.1.3.27), encoded by WP_010327334.1 or WP_058952411.1.
- CDP-1,2-didodecanoylglycerol + L-Serine → CMP + H+ + Phosphatidylserine (didodecanoyl, n-C12:0) in the cytosol. Phosphatidylserine syntase (n-C12:0) (EC 2.7.8.8), encoded by WP_058951634.1.
- H+ + Phosphatidylserine (didodecanoyl, n-C12:0) → CO2 + Phosphatidylethanolamine (didodecanoyl, n-C12:0) in the cytosol. Phosphatidylserine decarboxylase (n-C12:0) (EC 4.1.1.65), encoded by WP_005401469.1.
- H2O + 1,2-didodecanoyl-sn-glycerol 3-phosphate → 1,2-Diacyl-sn-glycerol (didodecanoyl, n-C12:0) + Phosphate in the cytosol. Phosphatidate phosphatase (n-C12:0), encoded by WP_010327334.1.
- 1,2-Diacyl-sn-glycerol (didodecanoyl, n-C12:0) + ATP → ADP + H+ + 1,2-didodecanoyl-sn-glycerol 3-phosphate in the cytosol. Diacylglycerol kinase (n-C12:0), encoded by WP_005400440.1.
- Glycerol 3-phosphate + Myristoyl-ACP (n-C14:0ACP) → 1-tetradecanoyl-sn-glycerol 3-phosphate + Acyl carrier protein in the cytosol. Glycerol-3-phosphate acyltransferase (C14:0) (EC 2.3.1.15), no gene assigned.
- 1-tetradecanoyl-sn-glycerol 3-phosphate + Myristoyl-ACP (n-C14:0ACP) → Acyl carrier protein + 1,2-ditetradecanoyl-sn-glycerol 3-phosphate in the cytosol. 1-tetradecanoyl-sn-glycerol 3-phosphate O-acyltransferase (n-C14:0) (EC 2.3.1.51), encoded by WP_010327457.1.
- CTP + H+ + 1,2-ditetradecanoyl-sn-glycerol 3-phosphate → CDP-1,2-ditetradecanoylglycerol + Diphosphate in the cytosol. CDP-diacylglycerol synthetase (n-C14:0) (EC 2.7.7.41), encoded by WP_058951732.1.
- CDP-1,2-ditetradecanoylglycerol + Glycerol 3-phosphate → CMP + H+ + Phosphatidylglycerophosphate (ditetradecanoyl, n-C14:0) in the cytosol. Phosphatidylglycerol synthase (n-C14:0), no gene assigned.
- H2O + Phosphatidylglycerophosphate (ditetradecanoyl, n-C14:0) → Phosphatidylglycerol (ditetradecanoyl, n-C14:0) + Phosphate in the cytosol. Phosphatidylglycerol phosphate phosphatase (n-C14:0), encoded by WP_010327334.1 or WP_058952411.1.
- CDP-1,2-ditetradecanoylglycerol + L-Serine → CMP + H+ + Phosphatidylserine (ditetradecanoyl, n-C14:0) in the cytosol. Phosphatidylserine syntase (n-C14:0), no gene assigned.
- H+ + Phosphatidylserine (ditetradecanoyl, n-C14:0) → CO2 + Phosphatidylethanolamine (ditetradecanoyl, n-C14:0) in the cytosol. Phosphatidylserine decarboxylase (n-C14:0), no gene assigned.
- H2O + 1,2-ditetradecanoyl-sn-glycerol 3-phosphate → 1,2-Diacyl-sn-glycerol (ditetradecanoyl, n-C14:0) + Phosphate in the cytosol. Phosphatidate phosphatase (n-C14:0), encoded by WP_010327334.1.
- 1,2-Diacyl-sn-glycerol (ditetradecanoyl, n-C14:0) + ATP → ADP + H+ + 1,2-ditetradecanoyl-sn-glycerol 3-phosphate in the cytosol. Diacylglycerol kinase (n-C14:0), encoded by WP_005400440.1.
- Glycerol 3-phosphate + Cis-tetradec-7-enoyl-[acyl-carrier protein] (n-C14:1) → 1-tetradec-7-enoyl-sn-glycerol 3-phosphate + Acyl carrier protein in the cytosol. Glycerol-3-phosphate acyltransferase (C14:1) (EC 2.3.1.15), no gene assigned.
- 1-tetradec-7-enoyl-sn-glycerol 3-phosphate + Cis-tetradec-7-enoyl-[acyl-carrier protein] (n-C14:1) → Acyl carrier protein + 1,2-ditetradec-7-enoyl-sn-glycerol 3-phosphate in the cytosol. 1-tetradec-7-enoyl-sn-glycerol 3-phosphate O-acyltransferase (n-C14:1) (EC 2.3.1.51), no gene assigned.
- CTP + H+ + 1,2-ditetradec-7-enoyl-sn-glycerol 3-phosphate → CDP-1,2-ditetradec-7-enoylglycerol + Diphosphate in the cytosol. CDP-diacylglycerol synthetase (n-C14:1) (EC 2.7.7.41), encoded by WP_058951732.1.
- CDP-1,2-ditetradec-7-enoylglycerol + Glycerol 3-phosphate → CMP + H+ + Phosphatidylglycerophosphate (ditetradec-7-enoyl, n-C14:1) in the cytosol. Phosphatidylglycerol synthase (n-C14:1), no gene assigned.
- H2O + Phosphatidylglycerophosphate (ditetradec-7-enoyl, n-C14:1) → Phosphatidylglycerol (ditetradec-7-enoyl, n-C14:1) + Phosphate in the cytosol. Phosphatidylglycerol phosphate phosphatase (n-C14:1), encoded by WP_010327334.1 or WP_058952411.1.
- CDP-1,2-ditetradec-7-enoylglycerol + L-Serine → CMP + H+ + Phosphatidylserine (ditetradec-7-enoyl, n-C14:1) in the cytosol. Phosphatidylserine syntase (n-C14:1), no gene assigned.
- H+ + Phosphatidylserine (ditetradec-7-enoyl, n-C14:1) → CO2 + Phosphatidylethanolamine (ditetradec-7-enoyl, n-C14:1) in the cytosol. Phosphatidylserine decarboxylase (n-C14:1), no gene assigned.
- H2O + 1,2-ditetradec-7-enoyl-sn-glycerol 3-phosphate → 1,2-Diacyl-sn-glycerol (ditetradec-7-enoyl, n-C14:1) + Phosphate in the cytosol. Phosphatidate phosphatase (n-C14:1), encoded by WP_010327334.1.
- 1,2-Diacyl-sn-glycerol (ditetradec-7-enoyl, n-C14:1) + ATP → ADP + H+ + 1,2-ditetradec-7-enoyl-sn-glycerol 3-phosphate in the cytosol. Diacylglycerol kinase (n-C14:1), encoded by WP_005400440.1.
- Glycerol 3-phosphate + Palmitoyl-ACP (n-C16:0ACP) → 1-hexadecanoyl-sn-glycerol 3-phosphate + Acyl carrier protein in the cytosol. Glycerol-3-phosphate acyltransferase (C16:0) (EC 2.3.1.15), encoded by WP_010327601.1.
- 1-hexadecanoyl-sn-glycerol 3-phosphate + Palmitoyl-ACP (n-C16:0ACP) → Acyl carrier protein + 1,2-dihexadecanoyl-sn-glycerol 3-phosphate in the cytosol. 1-hexadecanoyl-sn-glycerol 3-phosphate O-acyltransferase (n-C16:0) (EC 2.3.1.51), encoded by WP_010327457.1.
- CTP + H+ + 1,2-dihexadecanoyl-sn-glycerol 3-phosphate → CDP-1,2-dihexadecanoylglycerol + Diphosphate in the cytosol. CDP-diacylglycerol synthetase (n-C16:0) (EC 2.7.7.41), encoded by WP_058951732.1.
- CDP-1,2-dihexadecanoylglycerol + Myo-Inositol → CMP + H+ + Phosphatidyl 1D myo inositol in the cytosol. CDPPT160, no gene assigned.
- CDP-1,2-dihexadecanoylglycerol + Glycerol 3-phosphate → CMP + H+ + Phosphatidylglycerophosphate (dihexadecanoyl, n-C16:0) in the cytosol. Phosphatidylglycerol synthase (n-C16:0) (EC 2.7.8.5), encoded by WP_004692729.1.
- H2O + Phosphatidylglycerophosphate (dihexadecanoyl, n-C16:0) → Phosphatidylglycerol (dihexadecanoyl, n-C16:0) + Phosphate in the cytosol. Phosphatidylglycerol phosphate phosphatase (n-C16:0) (EC 3.1.3.27), encoded by WP_010327334.1 or WP_058952411.1.
- CDP-1,2-dihexadecanoylglycerol + L-Serine → CMP + H+ + Phosphatidylserine (dihexadecanoyl, n-C16:0) in the cytosol. Phosphatidylserine syntase (n-C16:0) (EC 2.7.8.8), encoded by WP_058951634.1.
- H+ + Phosphatidylserine (dihexadecanoyl, n-C16:0) → CO2 + Phosphatidylethanolamine (dihexadecanoyl, n-C16:0) in the cytosol. Phosphatidylserine decarboxylase (n-C16:0) (EC 4.1.1.65), encoded by WP_005401469.1.
- H2O + 1,2-dihexadecanoyl-sn-glycerol 3-phosphate → 1,2-Diacyl-sn-glycerol (dihexadecanoyl, n-C16:0) + Phosphate in the cytosol. Phosphatidate phosphatase (n-C16:0) (EC 3.1.3.4), encoded by WP_010327334.1.
- 1,2-Diacyl-sn-glycerol (dihexadecanoyl, n-C16:0) + ATP → ADP + H+ + 1,2-dihexadecanoyl-sn-glycerol 3-phosphate in the cytosol. Diacylglycerol kinase (n-C16:0) (EC 2.7.1.107), encoded by WP_005400440.1.
- Glycerol 3-phosphate + Cis-hexadec-9-enoyl-[acyl-carrier protein] (n-C16:1) → 1-hexadec-9-enoyl-sn-glycerol 3-phosphate + Acyl carrier protein in the cytosol. Glycerol-3-phosphate acyltransferase (C16:1) (EC 2.3.1.15), encoded by WP_010327601.1.
- 1-hexadec-9-enoyl-sn-glycerol 3-phosphate + Cis-hexadec-9-enoyl-[acyl-carrier protein] (n-C16:1) → Acyl carrier protein + 1,2-dihexadec-9-enoyl-sn-glycerol 3-phosphate in the cytosol. 1-hexadec-7-enoyl-sn-glycerol 3-phosphate O-acyltransferase (n-C16:1) (EC 2.3.1.51), encoded by WP_010327457.1.
- CTP + H+ + 1,2-dihexadec-9-enoyl-sn-glycerol 3-phosphate → CDP-1,2-dihexadec-9-enoylglycerol + Diphosphate in the cytosol. CDP-diacylglycerol synthetase (n-C16:1) (EC 2.7.7.41), encoded by WP_058951732.1.
- CDP-1,2-dihexadec-9-enoylglycerol + Glycerol 3-phosphate → CMP + H+ + Phosphatidylglycerophosphate (dihexadec-9-enoyl, n-C16:1) in the cytosol. Phosphatidylglycerol synthase (n-C16:1) (EC 2.7.8.5), encoded by WP_004692729.1.
- H2O + Phosphatidylglycerophosphate (dihexadec-9-enoyl, n-C16:1) → Phosphatidylglycerol (dihexadec-9-enoyl, n-C16:1) + Phosphate in the cytosol. Phosphatidylglycerol phosphate phosphatase (n-C16:1) (EC 3.1.3.27), encoded by WP_010327334.1 or WP_058952411.1.
- CDP-1,2-dihexadec-9-enoylglycerol + L-Serine → CMP + H+ + Phosphatidylserine (dihexadec-9-enoyl, n-C16:1) in the cytosol. Phosphatidylserine syntase (n-C16:1) (EC 2.7.8.8), encoded by WP_058951634.1.
- H+ + Phosphatidylserine (dihexadec-9-enoyl, n-C16:1) → CO2 + Phosphatidylethanolamine (dihexadec-9enoyl, n-C16:1) in the cytosol. Phosphatidylserine decarboxylase (n-C16:1) (EC 4.1.1.65), encoded by WP_005401469.1.
- H2O + 1,2-dihexadec-9-enoyl-sn-glycerol 3-phosphate → 1,2-Diacyl-sn-glycerol (dihexadec-9-enoyl, n-C16:1) + Phosphate in the cytosol. Phosphatidate phosphatase (n-C16:1), encoded by WP_010327334.1.
- 1,2-Diacyl-sn-glycerol (dihexadec-9-enoyl, n-C16:1) + ATP → ADP + H+ + 1,2-dihexadec-9-enoyl-sn-glycerol 3-phosphate in the cytosol. Diacylglycerol kinase (n-C16:1), encoded by WP_005400440.1.
- Glycerol 3-phosphate + Octadecanoyl-ACP (n-C18:0ACP) → 1-octadecanoyl-sn-glycerol 3-phosphate + Acyl carrier protein in the cytosol. Glycerol-3-phosphate acyltransferase (C18:0) (EC 2.3.1.15), encoded by WP_010327601.1.
- 1-octadecanoyl-sn-glycerol 3-phosphate + Octadecanoyl-ACP (n-C18:0ACP) → Acyl carrier protein + 1,2-dioctadecanoyl-sn-glycerol 3-phosphate in the cytosol. 1-octadecanoyl-sn-glycerol 3-phosphate O-acyltransferase (n-C18:0) (EC 2.3.1.51), encoded by WP_010327457.1.
- CTP + H+ + 1,2-dioctadecanoyl-sn-glycerol 3-phosphate → CDP-1,2-dioctadecanoylglycerol + Diphosphate in the cytosol. CDP-diacylglycerol synthetase (n-C18:0) (EC 2.7.7.41), encoded by WP_058951732.1.
- CDP-1,2-dioctadecanoylglycerol + Glycerol 3-phosphate → CMP + H+ + Phosphatidylglycerophosphate (dioctadecanoyl, n-C18:0) in the cytosol. Phosphatidylglycerol synthase (n-C18:0) (EC 2.7.8.5), encoded by WP_004692729.1.
- H2O + Phosphatidylglycerophosphate (dioctadecanoyl, n-C18:0) → Phosphatidylglycerol (dioctadecanoyl, n-C18:0) + Phosphate in the cytosol. Phosphatidylglycerol phosphate phosphatase (n-C18:0) (EC 3.1.3.27), encoded by WP_010327334.1 or WP_058952411.1.
- CDP-1,2-dioctadecanoylglycerol + L-Serine → CMP + H+ + Phosphatidylserine (dioctadecanoyl, n-C18:0) in the cytosol. Phosphatidylserine syntase (n-C18:0) (EC 2.7.8.8), encoded by WP_058951634.1.
- H+ + Phosphatidylserine (dioctadecanoyl, n-C18:0) → CO2 + Phosphatidylethanolamine (dioctadecanoyl, n-C18:0) in the cytosol. Phosphatidylserine decarboxylase (n-C18:0) (EC 4.1.1.65), encoded by WP_005401469.1.
- H2O + 1,2-dioctadecanoyl-sn-glycerol 3-phosphate → 1,2-Diacyl-sn-glycerol (dioctadecanoyl, n-C18:0) + Phosphate in the cytosol. Phosphatidate phosphatase (n-C18:0), encoded by WP_010327334.1.
- 1,2-Diacyl-sn-glycerol (dioctadecanoyl, n-C18:0) + ATP → ADP + H+ + 1,2-dioctadecanoyl-sn-glycerol 3-phosphate in the cytosol. Diacylglycerol kinase (n-C18:0), encoded by WP_005400440.1.
- Glycerol 3-phosphate + Cis-octadec-11-enoyl-[acyl-carrier protein] (n-C18:1) → 1-octadec-11-enoyl-sn-glycerol 3-phosphate + Acyl carrier protein in the cytosol. Glycerol-3-phosphate acyltransferase (C18:1) (EC 2.3.1.15), encoded by WP_010327601.1.
- 1-octadec-11-enoyl-sn-glycerol 3-phosphate + Cis-octadec-11-enoyl-[acyl-carrier protein] (n-C18:1) → Acyl carrier protein + 1,2-dioctadec-11-enoyl-sn-glycerol 3-phosphate in the cytosol. 1-octadec-7-enoyl-sn-glycerol 3-phosphate O-acyltransferase (n-C18:1) (EC 2.3.1.51), encoded by WP_010327457.1.
- CTP + H+ + 1,2-dioctadec-11-enoyl-sn-glycerol 3-phosphate → CDP-1,2-dioctadec-11-enoylglycerol + Diphosphate in the cytosol. CDP-diacylglycerol synthetase (n-C18:1) (EC 2.7.7.41), encoded by WP_058951732.1.
- CDP-1,2-dioctadec-11-enoylglycerol + Glycerol 3-phosphate → CMP + H+ + Phosphatidylglycerophosphate (dioctadec-11-enoyl, n-C18:1) in the cytosol. Phosphatidylglycerol synthase (n-C18:1) (EC 2.7.8.5), encoded by WP_004692729.1.
- H2O + Phosphatidylglycerophosphate (dioctadec-11-enoyl, n-C18:1) → Phosphatidylglycerol (dioctadec-11-enoyl, n-C18:1) + Phosphate in the cytosol. Phosphatidylglycerol phosphate phosphatase (n-C18:1) (EC 3.1.3.27), encoded by WP_010327334.1 or WP_058952411.1.
- CDP-1,2-dioctadec-11-enoylglycerol + L-Serine → CMP + H+ + Phosphatidylserine (dioctadec-11-enoyl, n-C18:1) in the cytosol. Phosphatidylserine syntase (n-C18:1) (EC 2.7.8.8), encoded by WP_058951634.1.
- H+ + Phosphatidylserine (dioctadec-11-enoyl, n-C18:1) → CO2 + Phosphatidylethanolamine (dioctadec-11-enoyl, n-C18:1) in the cytosol. Phosphatidylserine decarboxylase (n-C18:1) (EC 4.1.1.65), encoded by WP_005401469.1.
- H2O + 1,2-dioctadec-11-enoyl-sn-glycerol 3-phosphate → 1,2-Diacyl-sn-glycerol (dioctadec-11-enoyl, n-C18:1) + Phosphate in the cytosol. Phosphatidate phosphatase (n-C18:1), encoded by WP_010327334.1.
- 1,2-Diacyl-sn-glycerol (dioctadec-11-enoyl, n-C18:1) + ATP → ADP + H+ + 1,2-dioctadec-11-enoyl-sn-glycerol 3-phosphate in the cytosol. Diacylglycerol kinase (n-C18:1), encoded by WP_005400440.1.
- Glycerophosphoserine + H2O → Glycerol 3-phosphate + H+ + L-Serine in the cytosol. Glycerophosphodiester phosphodiesterase (Glycerophosphoserine) (EC 3.1.4.46), encoded by WP_058951656.1.
- Sn-Glycero-3-phospho-1-inositol + H2O → Glycerol 3-phosphate + H+ + Myo-Inositol in the periplasm. Glycerophosphodiester phosphodiesterase (Glycerophosphoinositol) (EC 3.1.4.44), no gene assigned.
- 2-Acyl-sn-glycero-3-phosphoethanolamine (n-C18:1) + H2O → Sn-Glycero-3-phosphoethanolamine + H+ + Octadecenoate (n-C18:1) in the cytosol. Lysophospholipase L2 (2-acylglycerophosphoethanolamine, n-C18:1), no gene assigned.
- Sn-Glycero-3-phosphoethanolamine + H2O → Ethanolamine + Glycerol 3-phosphate + H+ in the cytosol. Glycerophosphodiester phosphodiesterase (Glycerophosphoethanolamine) (EC 3.1.4.46), encoded by WP_058951656.1.
- 2-Acyl-sn-glycero-3-phosphoethanolamine (n-C18:1) + ATP + Octadecenoate (n-C18:1) → AMP + Phosphatidylethanolamine (dioctadec-11-enoyl, n-C18:1) + Diphosphate in the cytosol. 2-acyl-glycerophospho-ethanolamine acyltransferase (n-C18:1), encoded by WP_058951715.1.
- 2-Acyl-sn-glycero-3-phosphoglycerol (n-C18:1) + ATP + Octadecenoate (n-C18:1) → AMP + Phosphatidylglycerol (dioctadec-11-enoyl, n-C18:1) + Diphosphate in the cytosol. 2-acyl-glycerophospho-glycerol acyltransferase (n-C18:1), encoded by WP_058951715.1.
- 2-Acyl-sn-glycero-3-phosphoglycerol (n-C18:1) + H2O → Glycerophosphoglycerol + H+ + Octadecenoate (n-C18:1) in the cytosol. Lysophospholipase L2 (2-acylglycerophosphoglycerol, n-C18:1), no gene assigned.
- Glycerophosphoglycerol + H2O → Glycerol + Glycerol 3-phosphate + H+ in the cytosol. Glycerophosphodiester phosphodiesterase (Glycerophosphoglycerol) (EC 3.1.4.46), encoded by WP_058951656.1.
- H2O + Phosphatidylglycerophosphate (didodecanoyl, n-C12:0) → Phosphatidylglycerol (didodecanoyl, n-C12:0) + Phosphate in the periplasm. Phosphatidylglycerol phosphate phosphatase (periplasm, n-C14:0) (EC 3.1.3.27), encoded by WP_010327334.1 or WP_058952411.1.
- 2 Phosphatidylglycerol (didodecanoyl, n-C12:0) ⇌ Cardiolipin (tetradodecanoyl, n-C12:0) + Glycerol in the periplasm. Cardiolipin synthase (periplasmic, n-C12:0), encoded by WP_010327456.1.
- Cardiolipin (tetradodecanoyl, n-C12:0) + H2O → H+ + 1,2-didodecanoyl-sn-glycerol 3-phosphate + Phosphatidylglycerol (didodecanoyl, n-C12:0) in the periplasm. Cardiolipin hydrolase (periplasm, n-C12:0), no gene assigned.
- H2O + 1,2-didodecanoyl-sn-glycerol 3-phosphate → 1-dodecanoyl-sn-glycerol 3-phosphate + Dodecanoate (n-C12:0) + H+ in the periplasm. Phospholipase A2 (phosphatidate, n-C12:0) (periplasm) (EC 3.1.1.4), encoded by WP_058951799.1.
- 1-dodecanoyl-sn-glycerol 3-phosphate + H2O → Dodecanoate (n-C12:0) + Glycerol 3-phosphate + H+ in the periplasm. Lysophospholipase L1 (2-acylglycerophosphotidate, n-C12:0) (periplasm) (EC 3.1.1.5), encoded by WP_058952098.1.
- H2O + Phosphatidylglycerol (didodecanoyl, n-C12:0) → 2-Acyl-sn-glycero-3-phosphoglycerol (n-C12:0) + Dodecanoate (n-C12:0) + H+ in the periplasm. Phospholipase A1 (phosphatidylglycerol, n-C12:0) (periplasm), encoded by WP_058951799.1.
- H2O + Phosphatidylglycerol (didodecanoyl, n-C12:0) → 1-Acyl-sn-glycero-3-phosphoglycerol (n-C12:0) + Dodecanoate (n-C12:0) + H+ in the periplasm. Phospholipase A2 (phosphatidylglycerol, n-C12:0) (periplasm), encoded by WP_058951799.1.
- 1-Acyl-sn-glycero-3-phosphoglycerol (n-C12:0) + H2O → Dodecanoate (n-C12:0) + Glycerophosphoglycerol + H+ in the periplasm. Lysophospholipase L1 (2-acylglycerophosphoglycerol, n-C12:0) (periplasm), encoded by WP_058952098.1.
- 2 Phosphatidylglycerol (ditetradecanoyl, n-C14:0) ⇌ Cardiolipin (tetratetradecanoyl, n-C14:0) + Glycerol in the periplasm. Cardiolipin synthase (periplasmic, n-C14:0), encoded by WP_010327456.1.
- Cardiolipin (tetratetradecanoyl, n-C14:0) + H2O → H+ + 1,2-ditetradecanoyl-sn-glycerol 3-phosphate + Phosphatidylglycerol (ditetradecanoyl, n-C14:0) in the periplasm. Cardiolipin hydrolase (periplasm, n-C14:0), no gene assigned.
- H2O + 1,2-ditetradecanoyl-sn-glycerol 3-phosphate → 1-tetradecanoyl-sn-glycerol 3-phosphate + H+ + Tetradecanoate (n-C14:0) in the periplasm. Phospholipase A2 (phosphatidate, n-C14:0) (periplasm) (EC 3.1.1.4), encoded by WP_058951799.1.
- 1-tetradecanoyl-sn-glycerol 3-phosphate + H2O → Glycerol 3-phosphate + H+ + Tetradecanoate (n-C14:0) in the periplasm. Lysophospholipase L1 (2-acylglycerophosphotidate, n-C14:0) (periplasm) (EC 3.1.1.5), encoded by WP_058952098.1.
- H2O + Phosphatidylglycerol (ditetradecanoyl, n-C14:0) → 2-Acyl-sn-glycero-3-phosphoglycerol (n-C14:0) + H+ + Tetradecanoate (n-C14:0) in the periplasm. Phospholipase A1 (phosphatidylglycerol, n-C14:0) (periplasm), encoded by WP_058951799.1.
- H2O + Phosphatidylglycerol (ditetradecanoyl, n-C14:0) → 1-Acyl-sn-glycero-3-phosphoglycerol (n-C14:0) + H+ + Tetradecanoate (n-C14:0) in the periplasm. Phospholipase A2 (phosphatidylglycerol, n-C14:0) (periplasm), encoded by WP_058951799.1.
- 1-Acyl-sn-glycero-3-phosphoglycerol (n-C14:0) + H2O → Glycerophosphoglycerol + H+ + Tetradecanoate (n-C14:0) in the periplasm. Lysophospholipase L1 (2-acylglycerophosphoglycerol, n-C14:0) (periplasm), encoded by WP_058952098.1.
- 2 Phosphatidylglycerol (ditetradec-7-enoyl, n-C14:1) ⇌ Cardiolipin (tetratetradec-7-enoyl, n-C14:1) + Glycerol in the periplasm. Cardiolipin synthase (periplasmic, n-C14:1), encoded by WP_010327456.1.
- Cardiolipin (tetratetradec-7-enoyl, n-C14:1) + H2O → H+ + 1,2-ditetradec-7-enoyl-sn-glycerol 3-phosphate + Phosphatidylglycerol (ditetradec-7-enoyl, n-C14:1) in the periplasm. Cardiolipin hydrolase (periplasm, n-C14:1), no gene assigned.
- H2O + 1,2-ditetradec-7-enoyl-sn-glycerol 3-phosphate → 1,2-Diacyl-sn-glycerol (ditetradec-7-enoyl, n-C14:1) + Phosphate in the periplasm. Phosphatidate phosphatase (periplasmic, n-C14:1), encoded by WP_010327334.1.
- H2O + 1,2-ditetradec-7-enoyl-sn-glycerol 3-phosphate → 1-tetradec-7-enoyl-sn-glycerol 3-phosphate + H+ + Tetradecenoate (n-C14:1) in the periplasm. Phospholipase A2 (phosphatidate, n-C14:1) (periplasm) (EC 3.1.1.4), encoded by WP_058951799.1.
- 1-tetradec-7-enoyl-sn-glycerol 3-phosphate + H2O → Glycerol 3-phosphate + H+ + Tetradecenoate (n-C14:1) in the periplasm. Lysophospholipase L1 (2-acylglycerophosphotidate, n-C14:1) (periplasm) (EC 3.1.1.5), encoded by WP_058952098.1.
- H2O + Phosphatidylglycerol (ditetradec-7-enoyl, n-C14:1) → 2-Acyl-sn-glycero-3-phosphoglycerol (n-C14:1) + H+ + Tetradecenoate (n-C14:1) in the periplasm. Phospholipase A1 (phosphatidylglycerol, n-C14:1) (periplasm), encoded by WP_058951799.1.
- H2O + Phosphatidylglycerol (ditetradec-7-enoyl, n-C14:1) → 1-Acyl-sn-glycero-3-phosphoglycerol (n-C14:1) + H+ + Tetradecenoate (n-C14:1) in the periplasm. Phospholipase A2 (phosphatidylglycerol, n-C14:1) (periplasm), encoded by WP_058951799.1.
- 1-Acyl-sn-glycero-3-phosphoglycerol (n-C14:1) + H2O → Glycerophosphoglycerol + H+ + Tetradecenoate (n-C14:1) in the periplasm. Lysophospholipase L1 (2-acylglycerophosphoglycerol, n-C14:1) (periplasm), encoded by WP_058952098.1.
- 2 Phosphatidylglycerol (dihexadecanoyl, n-C16:0) ⇌ Cardiolipin (tetrahexadecanoyl, n-C16:0) + Glycerol in the periplasm. Cardiolipin synthase (periplasmic, n-C16:0), encoded by WP_010327456.1.
- Cardiolipin (tetrahexadecanoyl, n-C16:0) + H2O → H+ + 1,2-dihexadecanoyl-sn-glycerol 3-phosphate + Phosphatidylglycerol (dihexadecanoyl, n-C16:0) in the periplasm. Cardiolipin hydrolase (periplasm, n-C16:0), no gene assigned.
- H2O + 1,2-dihexadecanoyl-sn-glycerol 3-phosphate → 1-hexadecanoyl-sn-glycerol 3-phosphate + H+ + Hexadecanoate (n-C16:0) in the periplasm. Phospholipase A2 (phosphatidate, n-C16:0) (periplasm) (EC 3.1.1.4), encoded by WP_058951799.1.
- 1-hexadecanoyl-sn-glycerol 3-phosphate + H2O → Glycerol 3-phosphate + H+ + Hexadecanoate (n-C16:0) in the periplasm. Lysophospholipase L1 (2-acylglycerophosphotidate, n-C16:0) (periplasm) (EC 3.1.1.5), encoded by WP_058952098.1.
- H2O + Phosphatidylglycerol (dihexadecanoyl, n-C16:0) → 2-Acyl-sn-glycero-3-phosphoglycerol (n-C16:0) + H+ + Hexadecanoate (n-C16:0) in the periplasm. Phospholipase A1 (phosphatidylglycerol, n-C16:0) (periplasm), encoded by WP_058951799.1.
- H2O + Phosphatidylglycerol (dihexadecanoyl, n-C16:0) → 1-Acyl-sn-glycero-3-phosphoglycerol (n-C16:0) + H+ + Hexadecanoate (n-C16:0) in the periplasm. Phospholipase A2 (phosphatidylglycerol, n-C16:0) (periplasm), encoded by WP_058951799.1.
- 1-Acyl-sn-glycero-3-phosphoglycerol (n-C16:0) + H2O → Glycerophosphoglycerol + H+ + Hexadecanoate (n-C16:0) in the periplasm. Lysophospholipase L1 (2-acylglycerophosphoglycerol, n-C16:0) (periplasm), encoded by WP_058952098.1.
- 2 Phosphatidylglycerol (dihexadec-9-enoyl, n-C16:1) ⇌ Cardiolipin (tetrahexadec-9-enoyl, n-C16:1) + Glycerol in the periplasm. Cardiolipin synthase (periplasmic, n-C16:1), encoded by WP_010327456.1.
- Cardiolipin (tetrahexadec-9-enoyl, n-C16:1) + H2O → H+ + 1,2-dihexadec-9-enoyl-sn-glycerol 3-phosphate + Phosphatidylglycerol (dihexadec-9-enoyl, n-C16:1) in the periplasm. Cardiolipin hydrolase (periplasm, n-C16:1), no gene assigned.
- H2O + 1,2-dihexadec-9-enoyl-sn-glycerol 3-phosphate → 1-hexadec-9-enoyl-sn-glycerol 3-phosphate + H+ + Hexadecenoate (n-C16:1) in the periplasm. Phospholipase A2 (phosphatidate, n-C16:1) (periplasm), encoded by WP_058951799.1.
- 1-hexadec-9-enoyl-sn-glycerol 3-phosphate + H2O → Glycerol 3-phosphate + H+ + Hexadecenoate (n-C16:1) in the periplasm. Lysophospholipase L1 (2-acylglycerophosphotidate, n-C16:1) (periplasm), encoded by WP_058952098.1.
- H2O + Phosphatidylglycerol (dihexadec-9-enoyl, n-C16:1) → 2-Acyl-sn-glycero-3-phosphoglycerol (n-C16:1) + H+ + Hexadecenoate (n-C16:1) in the periplasm. Phospholipase A1 (phosphatidylglycerol, n-C16:1) (periplasm), encoded by WP_058951799.1.
- H2O + Phosphatidylglycerol (dihexadec-9-enoyl, n-C16:1) → 1-Acyl-sn-glycero-3-phosphoglycerol (n-C16:1) + H+ + Hexadecenoate (n-C16:1) in the periplasm. Phospholipase A2 (phosphatidylglycerol, n-C16:1) (periplasm), encoded by WP_058951799.1.
- 1-Acyl-sn-glycero-3-phosphoglycerol (n-C16:1) + H2O → Glycerophosphoglycerol + H+ + Hexadecenoate (n-C16:1) in the periplasm. Lysophospholipase L1 (2-acylglycerophosphoglycerol, n-C16:1) (periplasm), encoded by WP_058952098.1.
- 2 Phosphatidylglycerol (dioctadecanoyl, n-C18:0) ⇌ Cardiolipin (tetraoctadecanoyl, n-C18:0) + Glycerol in the periplasm. Cardiolipin synthase (periplasmic, n-C18:0), encoded by WP_010327456.1.
- Cardiolipin (tetraoctadecanoyl, n-C18:0) + H2O → H+ + 1,2-dioctadecanoyl-sn-glycerol 3-phosphate + Phosphatidylglycerol (dioctadecanoyl, n-C18:0) in the periplasm. Cardiolipin hydrolase (periplasm, n-C18:0), no gene assigned.
- H2O + 1,2-dioctadecanoyl-sn-glycerol 3-phosphate → 1-octadecanoyl-sn-glycerol 3-phosphate + H+ + Octadecanoate (n-C18:0) in the periplasm. Phospholipase A2 (phosphatidate, n-C18:0) (periplasm) (EC 3.1.1.4), encoded by WP_058951799.1.
- 1-octadecanoyl-sn-glycerol 3-phosphate + H2O → Glycerol 3-phosphate + H+ + Octadecanoate (n-C18:0) in the periplasm. Lysophospholipase L1 (2-acylglycerophosphotidate, n-C18:0) (periplasm) (EC 3.1.1.5), encoded by WP_058952098.1.
- H2O + Phosphatidylglycerol (dioctadecanoyl, n-C18:0) → 2-Acyl-sn-glycero-3-phosphoglycerol (n-C18:0) + H+ + Octadecanoate (n-C18:0) in the periplasm. Phospholipase A1 (phosphatidylglycerol, n-C18:0) (periplasm), encoded by WP_058951799.1.
- H2O + Phosphatidylglycerol (dioctadecanoyl, n-C18:0) → 1-Acyl-sn-glycero-3-phosphoglycerol (n-C18:0) + H+ + Octadecanoate (n-C18:0) in the periplasm. Phospholipase A2 (phosphatidylglycerol, n-C18:0) (periplasm), encoded by WP_058951799.1.
- 1-Acyl-sn-glycero-3-phosphoglycerol (n-C18:0) + H2O → Glycerophosphoglycerol + H+ + Octadecanoate (n-C18:0) in the periplasm. Lysophospholipase L1 (2-acylglycerophosphoglycerol, n-C18:0) (periplasm), encoded by WP_058952098.1.
- 2 Phosphatidylglycerol (dioctadec-11-enoyl, n-C18:1) ⇌ Cardiolipin (tetraoctadec-11-enoyl, n-C18:1) + Glycerol in the periplasm. Cardiolipin synthase (periplasmic, n-C18:1), encoded by WP_010327456.1.
- Cardiolipin (tetraoctadec-11-enoyl, n-C18:1) + H2O → H+ + 1,2-dioctadec-11-enoyl-sn-glycerol 3-phosphate + Phosphatidylglycerol (dioctadec-11-enoyl, n-C18:1) in the periplasm. Cardiolipin hydrolase (periplasm, n-C18:1), no gene assigned.
- H2O + 1,2-dioctadec-11-enoyl-sn-glycerol 3-phosphate → 1-octadec-11-enoyl-sn-glycerol 3-phosphate + H+ + Octadecenoate (n-C18:1) in the periplasm. Phospholipase A2 (phosphatidate, n-C18:1) (periplasm), encoded by WP_058951799.1.
- 1-octadec-11-enoyl-sn-glycerol 3-phosphate + H2O → Glycerol 3-phosphate + H+ + Octadecenoate (n-C18:1) in the periplasm. Lysophospholipase L1 (2-acylglycerophosphotidate, n-C18:1) (periplasm), encoded by WP_058952098.1.
- H2O + Phosphatidylglycerol (dioctadec-11-enoyl, n-C18:1) → 2-Acyl-sn-glycero-3-phosphoglycerol (n-C18:1) + H+ + Octadecenoate (n-C18:1) in the periplasm. Phospholipase A1 (phosphatidylglycerol, n-C18:1) (periplasm), encoded by WP_058951799.1.
- H2O + Phosphatidylglycerol (dioctadec-11-enoyl, n-C18:1) → 1-Acyl-sn-glycero-3-phosphoglycerol (n-C18:1) + H+ + Octadecenoate (n-C18:1) in the periplasm. Phospholipase A2 (phosphatidylglycerol, n-C18:1) (periplasm), encoded by WP_058951799.1.
- 1-Acyl-sn-glycero-3-phosphoglycerol (n-C18:1) + H2O → Glycerophosphoglycerol + H+ + Octadecenoate (n-C18:1) in the periplasm. Lysophospholipase L1 (2-acylglycerophosphoglycerol, n-C18:1) (periplasm), encoded by WP_058952098.1.
- H2O + Phosphatidylglycerophosphate (ditetradecanoyl, n-C14:0) → Phosphatidylglycerol (ditetradecanoyl, n-C14:0) + Phosphate in the periplasm. Phosphatidylglycerol phosphate phosphatase (periplasm, n-C14:0), encoded by WP_010327334.1 or WP_058952411.1.
- H2O + Phosphatidylglycerophosphate (ditetradec-7-enoyl, n-C14:1) → Phosphatidylglycerol (ditetradec-7-enoyl, n-C14:1) + Phosphate in the periplasm. Phosphatidylglycerol phosphate phosphatase (periplasm, n-C14:1), encoded by WP_010327334.1 or WP_058952411.1.
- H2O + Phosphatidylglycerophosphate (dihexadecanoyl, n-C16:0) → Phosphatidylglycerol (dihexadecanoyl, n-C16:0) + Phosphate in the periplasm. Phosphatidylglycerol phosphate phosphatase (periplasm, n-C16:0) (EC 3.1.3.27), encoded by WP_010327334.1 or WP_058952411.1.
- H2O + Phosphatidylglycerophosphate (dihexadec-9-enoyl, n-C16:1) → Phosphatidylglycerol (dihexadec-9-enoyl, n-C16:1) + Phosphate in the periplasm. Phosphatidylglycerol phosphate phosphatase (periplasm, n-C16:1) (EC 3.1.3.27), encoded by WP_010327334.1 or WP_058952411.1.
- H2O + Phosphatidylglycerophosphate (dioctadecanoyl, n-C18:0) → Phosphatidylglycerol (dioctadecanoyl, n-C18:0) + Phosphate in the periplasm. Phosphatidylglycerol phosphate phosphatase (periplasm, n-C18:0) (EC 3.1.3.27), encoded by WP_010327334.1 or WP_058952411.1.
- H2O + Phosphatidylglycerophosphate (dioctadec-11-enoyl, n-C18:1) → Phosphatidylglycerol (dioctadec-11-enoyl, n-C18:1) + Phosphate in the periplasm. Phosphatidylglycerol phosphate phosphatase (periplasm, n-C18:1) (EC 3.1.3.27), encoded by WP_010327334.1 or WP_058952411.1.
- H2O + Phosphatidylethanolamine (didodecanoyl, n-C12:0) → 2-Acyl-sn-glycero-3-phosphoethanolamine (n-C12:0) + Dodecanoate (n-C12:0) + H+ in the periplasm. Phospholipase A1 (phosphatidylethanolamine, n-C12:0) (periplasm), encoded by WP_058951799.1.
- H2O + Phosphatidylethanolamine (ditetradecanoyl, n-C14:0) → 2-Acyl-sn-glycero-3-phosphoethanolamine (n-C14:0) + H+ + Tetradecanoate (n-C14:0) in the periplasm. Phospholipase A1 (phosphatidylethanolamine, n-C14:0) (periplasm), encoded by WP_058951799.1.
- H2O + Phosphatidylethanolamine (ditetradec-7-enoyl, n-C14:1) → 2-Acyl-sn-glycero-3-phosphoethanolamine (n-C14:1) + H+ + Tetradecenoate (n-C14:1) in the periplasm. Phospholipase A1 (phosphatidylethanolamine, n-C14:1) (periplasm), encoded by WP_058951799.1.
- H2O + Phosphatidylethanolamine (dihexadecanoyl, n-C16:0) → 2-Acyl-sn-glycero-3-phosphoethanolamine (n-C16:0) + H+ + Hexadecanoate (n-C16:0) in the periplasm. Phospholipase A1 (phosphatidylethanolamine, n-C16:0) (periplasm) (EC 3.1.1.32), encoded by WP_058951799.1.
- H2O + Phosphatidylethanolamine (dihexadec-9enoyl, n-C16:1) → 2-Acyl-sn-glycero-3-phosphoethanolamine (n-C16:1) + H+ + Hexadecenoate (n-C16:1) in the periplasm. Phospholipase A1 (phosphatidylethanolamine, n-C16:1) (periplasm), encoded by WP_058951799.1.
- H2O + Phosphatidylethanolamine (dioctadecanoyl, n-C18:0) → 2-Acyl-sn-glycero-3-phosphoethanolamine (n-C18:0) + H+ + Octadecanoate (n-C18:0) in the periplasm. Phospholipase A1 (phosphatidylethanolamine, n-C18:0) (periplasm) (EC 3.1.1.32), encoded by WP_058951799.1.
- H2O + Phosphatidylethanolamine (dioctadec-11-enoyl, n-C18:1) → 2-Acyl-sn-glycero-3-phosphoethanolamine (n-C18:1) + H+ + Octadecenoate (n-C18:1) in the periplasm. Phospholipase A1 (phosphatidylethanolamine, n-C18:1) (periplasm), encoded by WP_058951799.1.
- H2O + Phosphatidylethanolamine (didodecanoyl, n-C12:0) → 1-Acyl-sn-glycero-3-phosphoethanolamine (n-C12:0) + Dodecanoate (n-C12:0) + H+ in the periplasm. Phospholipase A2 (phosphatidylethanolamine, n-C12:0) (periplasm), encoded by WP_058951799.1.
- 1-Acyl-sn-glycero-3-phosphoethanolamine (n-C12:0) + H2O → Dodecanoate (n-C12:0) + Sn-Glycero-3-phosphoethanolamine + H+ in the periplasm. Lysophospholipase L1 (2-acylglycerophosphoethanolamine, n-C12:0) (periplasm), encoded by WP_058952098.1.
- H2O + Phosphatidylethanolamine (ditetradecanoyl, n-C14:0) → 1-Acyl-sn-glycero-3-phosphoethanolamine (n-C14:0) + H+ + Tetradecanoate (n-C14:0) in the periplasm. Phospholipase A2 (phosphatidylethanolamine, n-C14:0) (periplasm), encoded by WP_058951799.1.
- 1-Acyl-sn-glycero-3-phosphoethanolamine (n-C14:0) + H2O → Sn-Glycero-3-phosphoethanolamine + H+ + Tetradecanoate (n-C14:0) in the periplasm. Lysophospholipase L1 (2-acylglycerophosphoethanolamine, n-C14:0) (periplasm), encoded by WP_058952098.1.
- H2O + Phosphatidylethanolamine (ditetradec-7-enoyl, n-C14:1) → 1-Acyl-sn-glycero-3-phosphoethanolamine (n-C14:1) + H+ + Tetradecenoate (n-C14:1) in the periplasm. Phospholipase A2 (phosphatidylethanolamine, n-C14:1) (periplasm), encoded by WP_058951799.1.
- 1-Acyl-sn-glycero-3-phosphoethanolamine (n-C14:1) + H2O → Sn-Glycero-3-phosphoethanolamine + H+ + Tetradecenoate (n-C14:1) in the periplasm. Lysophospholipase L1 (2-acylglycerophosphoethanolamine, n-C14:1) (periplasm), encoded by WP_058952098.1.
- H2O + Phosphatidylethanolamine (dihexadecanoyl, n-C16:0) → 1-Acyl-sn-glycero-3-phosphoethanolamine (n-C16:0) + H+ + Hexadecanoate (n-C16:0) in the periplasm. Phospholipase A2 (phosphatidylethanolamine, n-C16:0) (periplasm), encoded by WP_058951799.1.
- 1-Acyl-sn-glycero-3-phosphoethanolamine (n-C16:0) + H2O → Sn-Glycero-3-phosphoethanolamine + H+ + Hexadecanoate (n-C16:0) in the periplasm. Lysophospholipase L1 (2-acylglycerophosphoethanolamine, n-C16:0) (periplasm), encoded by WP_058952098.1.
- H2O + Phosphatidylethanolamine (dihexadec-9enoyl, n-C16:1) → 1-Acyl-sn-glycero-3-phosphoethanolamine (n-C16:1) + H+ + Hexadecenoate (n-C16:1) in the periplasm. Phospholipase A2 (phosphatidylethanolamine, n-C16:1) (periplasm), encoded by WP_058951799.1.
- 1-Acyl-sn-glycero-3-phosphoethanolamine (n-C16:1) + H2O → Sn-Glycero-3-phosphoethanolamine + H+ + Hexadecenoate (n-C16:1) in the periplasm. Lysophospholipase L1 (2-acylglycerophosphoethanolamine, n-C16:1) (periplasm), encoded by WP_058952098.1.
- H2O + Phosphatidylethanolamine (dioctadecanoyl, n-C18:0) → 1-Acyl-sn-glycero-3-phosphoethanolamine (n-C18:0) + H+ + Octadecanoate (n-C18:0) in the periplasm. Phospholipase A2 (phosphatidylethanolamine, n-C18:0) (periplasm), encoded by WP_058951799.1.
- 1-Acyl-sn-glycero-3-phosphoethanolamine (n-C18:0) + H2O → Sn-Glycero-3-phosphoethanolamine + H+ + Octadecanoate (n-C18:0) in the periplasm. Lysophospholipase L1 (2-acylglycerophosphoethanolamine, n-C18:0) (periplasm), encoded by WP_058952098.1.
- H2O + Phosphatidylethanolamine (dioctadec-11-enoyl, n-C18:1) → 1-Acyl-sn-glycero-3-phosphoethanolamine (n-C18:1) + H+ + Octadecenoate (n-C18:1) in the periplasm. Phospholipase A2 (phosphatidylethanolamine, n-C18:1) (periplasm), encoded by WP_058951799.1.
- 1-Acyl-sn-glycero-3-phosphoethanolamine (n-C18:1) + H2O → Sn-Glycero-3-phosphoethanolamine + H+ + Octadecenoate (n-C18:1) in the periplasm. Lysophospholipase L1 (2-acylglycerophosphoethanolamine, n-C18:1) (periplasm), encoded by WP_058952098.1.